AGORA2 Escherichia coli DEC2E: genome-scale metabolic model of Escherichia coli DEC2E (version 2.01)
AGORA2 reconstructs the metabolism of human-associated microbes: drafts from KBase/ModelSEED refined with the DEMETER pipeline (Heinken et al. 2023, PMID 36658342).

The model has 3541 reactions, 3092 metabolites and 1417 genes. Metabolites by compartment: cytosol 1998, extracellular space 547, periplasm 547.

Subsystems (reactions, genes):
- Transport, periplasmatic: 1137, 0
- Exchange/demand reaction: 567, 120
- Glycerophospholipid metabolism: 203, 70
- Drug metabolism: 180, 4
- Fatty acid synthesis: 133, 14
- Nucleotide interconversion: 87, 79
- Arginine and proline metabolism: 42, 67
- Cell wall biosynthesis: 39, 36
- Glycolysis/gluconeogenesis: 38, 71
- Xenobiotics metabolism: 35, 44
- Pyruvate metabolism: 34, 82
- Reactions with no subsystem: 34, 16
- Valine, leucine, and isoleucine metabolism: 32, 40
- Pentose and glucuronate interconversions: 31, 56
- Lipopolysaccharide biosynthesis: 31, 32
- Pentose phosphate pathway: 30, 45
- Methionine and cysteine metabolism: 30, 42
- Fructose and mannose metabolism: 30, 62
- Folate metabolism: 29, 32
- Ubiquinone and other terpenoid-quinone biosynthesis: 27, 17
- Starch and sucrose metabolism: 26, 29
- Citric acid cycle: 24, 44
- Flavonoid, isoflavonoid, and polyphenol metabolism: 23, 23
- Glycine, serine, alanine, and threonine metabolism: 22, 46
- Pyrimidine synthesis: 22, 21
- Lysine metabolism: 21, 26
- Fatty acid oxidation: 21, 24
- Vitamin B12 metabolism: 21, 13
- Glyoxylate and dicarboxylate metabolism: 20, 41
- NAD metabolism: 20, 30
- Terpenoid backbone biosynthesis: 20, 17
- Phenylalanine metabolism: 20, 26
- Tryptophan metabolism: 18, 28
- Aminosugar metabolism: 18, 29
- Peptide metabolism: 18, 10
- Propanoate metabolism: 17, 38
- Biotin metabolism: 17, 10
- Purine catabolism: 17, 28
- Pyrimidine catabolism: 16, 21
- Miscellaneous: 16, 32
- Vitamin B2 metabolism: 16, 22
- Histidine metabolism: 16, 19
- Thiamine metabolism: 15, 22
- Galactose metabolism: 15, 24
- Vitamin B6 metabolism: 14, 21
- Sulfur metabolism: 14, 22
- CoA synthesis: 13, 11
- Purine synthesis: 13, 15
- Sphingolipid metabolism: 13, 9
- Glutamate metabolism: 12, 22
- Alanine and aspartate metabolism: 12, 19
- Glutathione metabolism: 11, 22
- Inositol phosphate metabolism: 11, 10
- Butanoate metabolism: 10, 11
- Tyrosine metabolism: 10, 25
- Heme synthesis: 9, 12
- Ascorbate and aldarate metabolism: 8, 12
- Beta-alanine metabolism: 8, 19
- Urea cycle: 8, 16
- N-glycan degradation: 8, 9
- Bile acid metabolism: 6, 2
- Plant polysaccharide degradation: 6, 6
- Nucleotide sugar metabolism: 6, 9
- Others: 6, 8
- Methane metabolism: 5, 6
- Cholesterol metabolism: 5, 6
- O-glycan degradation: 5, 3
- Unassigned: 5, 8
- Aminobenzoate degradation: 4, 6
- Nucleotide salvage pathway: 4, 6
- Phenylpropanoid biosynthesis: 4, 2
- Squalene and cholesterol synthesis: 4, 8
- Primary amine metabolism: 4, 5
- Geraniol degradation: 4, 9
- Nitrogen metabolism: 4, 4
- Vitamin A metabolism: 4, 16
- Zeatin biosynthesis: 3, 3
- Fluorobenzoate degradation: 3, 1
- Benzoate degradation: 3, 2
- Steroid metabolism: 3, 5
- Tetrahydrobiopterin metabolism: 3, 2
- Fatty acid biosynthesis: 3, 2
- Taurine and hypotaurine metabolism: 3, 9
- ROS detoxification: 3, 9
- Toluene degradation: 2, 3
- Atrazine degradation: 2, 2
- Oxidative phosphorylation: 2, 3
- Biosynthesis of siderophore group nonribosomal peptides: 2, 4
- Nicotine degradation: 2, 2
- tRNA Charging: 2, 3
- Bile acid synthesis: 2, 14
- Histone phosphorylation: 2, 7
- Limonene and pinene degradation: 2, 3
- Naphthalene degradation: 2, 4
- CoA catabolism: 2, 3
- Isoquinoline alkaloid biosynthesis: 2, 2
- Selenoamino acid metabolism: 2, 5
- Carbon fixation pathways in prokaryotes: 1, 4
- Glycine, serine and threonine metabolism: 1, 1
- Transport, extracellular: 1, 0
- C5-branched dibasic acid metabolism: 1, 2
- Heparan sulfate degradation: 1, 1
- Inorganic ion metabolism: 1, 1
- Glycosphingolipid metabolism: 1, 2
- Arachidonic acid metabolism: 1, 2
- D-Arginine and D-ornithine metabolism: 1, 2
- Cyanoamino acid metabolism: 1, 3
- Lipoate metabolism: 1, 2
- Phosphatidylinositol phosphate metabolism: 1, 1
- Carbon fixation in photosynthetic organisms: 1, 1